ethanolamine utilization in an organism or community that the file does not name
Subsystem of MGYG000316425.gff (ParkinsonLab/ChickenGIT_modeling), a genome-scale metabolic model of an organism or community that the file does not name. It holds 19 reactions and 3 genes.
The model file names no subsystems; reactions are grouped by the subsystem or pathway that their identifiers have in BiGG, VMH, KEGG or MetaCyc, so a group may be only a fragment of its pathway.

- Phosphate + Acetyl-CoA <-> CoA + Acetylphosphate in the cytosol. acetyl-CoA:phosphate acetyltransferase (EC 2.3.1.8), encoded by MGYG000316425_4_36862_37824.
- ATP + Acetate <-> ADP + Acetylphosphate in the cytosol. ATP:acetate phosphotransferase (EC 2.7.2.1), encoded by MGYG000316425_4_37842_39035.
- NAD + Ethanol <-> H+ + NADH + Acetaldehyde in the cytosol. Ethanol:NAD+ oxidoreductase (EC 1.1.1.1), encoded by MGYG000316425_5_1666_2697.
- NAD + Glycerol <-> H+ + NADH + D-Glyceraldehyde in the cytosol. Glycerol:NAD+ oxidoreductase (EC 1.1.1.1), encoded by MGYG000316425_5_1666_2697.
- NAD + Retinol <-> H+ + NADH + Retinal in the cytosol. Retinol:NAD+ oxidoreductase (EC 1.1.1.1), encoded by MGYG000316425_5_1666_2697.
- H+ + NADH + Propanal <-> NAD + Optal in the cytosol. Propane-1,3-diol:NAD+ 1-oxidoreductase (EC 1.1.1.1), encoded by MGYG000316425_5_1666_2697.
- NAD + 2-phenylethanol <-> H+ + NADH + alpha-Tolualdehyde in the cytosol. Phenylethylalcohol:NAD+ oxidoreductase (EC 1.1.1.1), encoded by MGYG000316425_5_1666_2697.
- NAD + Tyrosol <-> H+ + NADH + 4-Hydroxyphenylacetaldehyde in the cytosol. 4-Hydroxyphenylethanol:NAD+ oxidoreductase (EC 1.1.1.1), encoded by MGYG000316425_5_1666_2697.
- NAD + 5beta-Cholestane-3alpha,7alpha,26-triol <-> H+ + NADH + 3alpha,7alpha-Dihydroxy-5beta-cholestan-26-al in the cytosol. rxn03282 (EC 1.1.1.1), encoded by MGYG000316425_5_1666_2697.
- NAD + 3,4-Dihydroxyphenylethyleneglycol <-> H+ + NADH + 3,4-Dihydroxymandelaldehyde in the cytosol. 3,4-Dihydroxyphenylethyleneglycol:NAD+ oxidoreductase (EC 1.1.1.1), encoded by MGYG000316425_5_1666_2697.
- NAD + Isoamyl alcohol <-> H+ + NADH + 3-Methylbutanal in the cytosol. 3-Methylbutanol:NAD(P) oxidoreductase (EC 1.1.1.1), encoded by MGYG000316425_5_1666_2697.
- NAD + 1-Naphthalenemethanol <-> H+ + NADH + 1-Naphthaldehyde in the cytosol. 1-hydroxymethylnaphthalene:NAD+ oxidoreductase (EC 1.1.1.1), encoded by MGYG000316425_5_1666_2697.
- NAD + (2-Naphthyl)methanol <-> H+ + NADH + 2-Naphthaldehyde in the cytosol. (2-naphthyl)methanol:NAD+ oxidoreductase (EC 1.1.1.1), encoded by MGYG000316425_5_1666_2697.
- H+ + NADH + Chloral hydrate -> H2O + NAD + Trichloroethanol in the cytosol. Trichloroethanol:NAD+ oxidoreductase (EC 1.1.1.1), encoded by MGYG000316425_5_1666_2697.
- H+ + NADH + Aldophosphamide <-> NAD + Alcophosphamide in the cytosol. alcophosphamide:NAD+ oxidoreductase (EC 1.1.1.1), encoded by MGYG000316425_5_1666_2697.
- NAD + 2-Phenyl-1,3-propanediol monocarbamate <-> H+ + NADH + 3-Carbamoyl-2-phenylpropionaldehyde in the cytosol. 2-phenyl-1,3-propanediol monocarbamate:NAD+ oxidoreductase (EC 1.1.1.1), encoded by MGYG000316425_5_1666_2697.
- NAD + 4-Hydroxy-5-phenyltetrahydro-1,3-oxazin-2-one <-> H+ + NADH + 5-Phenyl-1,3-oxazinane-2,4-dione in the cytosol. 4-hydroxy-5-phenyltetrahydro-1,3-oxazin-2-one:NAD+ oxidoreductase (EC 1.1.1.1), encoded by MGYG000316425_5_1666_2697.
- NAD + trans-3-Chloro-2-propene-1-ol <-> H+ + NADH + 3-Chloroallyl aldehyde in the cytosol. trans-3-Chloro-2-propene-1-ol:NAD+ oxidoreductase (EC 1.1.1.1), encoded by MGYG000316425_5_1666_2697.
- NAD + cis-3-Chloro-2-propene-1-ol <-> H+ + NADH + cis-3-Chloroallyl aldehyde in the cytosol. cis-3-Chloro-2-propene-1-ol:NAD+ oxidoreductase (EC 1.1.1.1), encoded by MGYG000316425_5_1666_2697.